A KEGG organism pathway
Organism: Staphylococcus lloydii (Prokaryotes > Bacteria > Bacilli > Staphylococcus)
Projected from a reference pathway through KEGG orthologs, so not all of it need apply to this organism.

[Reaction sequence 1]
1. beta-D-Glucose 6-phosphate <=> D-Glucono-1,5-lactone 6-phosphate. beta-D-Glucose 6-phosphate + NADP+ <=> D-Glucono-1,5-lactone 6-phosphate + NADPH + H+ (R02736, EC 1.1.1.363, 1.1.1.49). Catalysed by glucose-6-phosphate 1-dehydrogenase: ISP08_06695. Alternatively: beta-D-Glucose 6-phosphate + NAD+ <=> D-Glucono-1,5-lactone 6-phosphate + NADH + H+ (R10907, EC 1.1.1.363). Catalysed by glucose-6-phosphate 1-dehydrogenase: ISP08_06695.
2. D-Glucono-1,5-lactone 6-phosphate <=> 6-Phospho-D-gluconate. D-Glucono-1,5-lactone 6-phosphate + H2O <=> 6-Phospho-D-gluconate (R02035, EC 3.1.1.31). Catalysed by 6-phosphogluconolactonase: ISP08_04555.
3. 6-Phospho-D-gluconate <=> D-Ribulose 5-phosphate. 6-Phospho-D-gluconate + NADP+ <=> D-Ribulose 5-phosphate + CO2 + NADPH + H+ (R01528, EC 1.1.1.44). Catalysed by 6-phosphogluconate dehydrogenase: gndA (ISP08_06675). Alternatively: 6-Phospho-D-gluconate + NAD+ <=> D-Ribulose 5-phosphate + CO2 + NADH + H+ (R10221, EC 1.1.1.343). Catalysed by 6-phosphogluconate dehydrogenase: gndA.
4. D-Ribulose 5-phosphate <=> D-Xylulose 5-phosphate (R01529, EC 5.1.3.1). Catalysed by ribulose-phosphate 3-epimerase: ISP08_08015.
5. From the product of step 3: D-Ribulose 5-phosphate <=> D-Ribose 5-phosphate. D-Ribose 5-phosphate <=> D-Ribulose 5-phosphate (R01056, EC 5.3.1.6). Catalysed by ribose 5-phosphate isomerase A: ISP08_03090; ribose 5-phosphate isomerase B: rpiB (ISP08_02890).
6. D-Ribose 5-phosphate + D-Xylulose 5-phosphate <=> Sedoheptulose 7-phosphate + D-Glyceraldehyde 3-phosphate. Sedoheptulose 7-phosphate + D-Glyceraldehyde 3-phosphate <=> D-Ribose 5-phosphate + D-Xylulose 5-phosphate (R01641, EC 2.2.1.1). Catalysed by transketolase: tkt (ISP08_07425).
7. Sedoheptulose 7-phosphate + D-Glyceraldehyde 3-phosphate <=> D-Erythrose 4-phosphate + D-Fructose 6-phosphate (R08575, EC 2.2.1.2). Catalysed by transaldolase: ISP08_05390.
8. D-Erythrose 4-phosphate + D-Xylulose 5-phosphate <=> D-Fructose 6-phosphate + D-Glyceraldehyde 3-phosphate. D-Fructose 6-phosphate + D-Glyceraldehyde 3-phosphate <=> D-Erythrose 4-phosphate + D-Xylulose 5-phosphate (R01067, EC 2.2.1.1). Catalysed by transketolase: tkt.
9. D-Fructose 6-phosphate <=> alpha-D-Glucose 6-phosphate. alpha-D-Glucose 6-phosphate <=> D-Fructose 6-phosphate (R13199, EC 5.3.1.9). Catalysed by glucose-6-phosphate isomerase: ISP08_09115.
10. alpha-D-Glucose 6-phosphate <=> beta-D-Glucose 6-phosphate (R02739, EC 5.3.1.9). Catalysed by glucose-6-phosphate isomerase: ISP08_09115.

[Reaction sequence 2]
1. D-Ribulose 5-phosphate + Formaldehyde <=> D-arabino-Hex-3-ulose 6-phosphate (R05338, EC 4.1.2.43). Catalysed by 3-hexulose-6-phosphate synthase: hxlA (ISP08_10875).
2. D-arabino-Hex-3-ulose 6-phosphate <=> D-Fructose 6-phosphate (R05339, EC 5.3.1.27). Catalysed by 6-phospho-3-hexuloisomerase: hxlB (ISP08_10870).
3. D-Fructose 6-phosphate <=> D-Fructose 1,6-bisphosphate. ATP + D-Fructose 6-phosphate <=> ADP + D-Fructose 1,6-bisphosphate (R00756, EC 2.7.1.11). Catalysed by 6-phosphofructokinase 1: pfkA (ISP08_05790).
4. D-Fructose 1,6-bisphosphate <=> D-Glyceraldehyde 3-phosphate. D-Fructose 1,6-bisphosphate <=> Glycerone phosphate + D-Glyceraldehyde 3-phosphate (R01068, EC 4.1.2.13). Catalysed by fructose-bisphosphate aldolase, class I: ISP08_01800; fructose-bisphosphate aldolase, class II: ISP08_04010.

[Reaction sequence 3]
1. Sulfate <=> Adenylyl sulfate. ATP + Sulfate <=> Diphosphate + Adenylyl sulfate (R00529, EC 2.7.7.4). Catalysed by sulfate adenylyltransferase: sat (ISP08_01695).
2. Adenylyl sulfate <=> 3'-Phosphoadenylyl sulfate. ATP + Adenylyl sulfate <=> ADP + 3'-Phosphoadenylyl sulfate (R00509, EC 2.7.1.25). Catalysed by adenylylsulfate kinase: cysC (ISP08_01700).
3. 3'-Phosphoadenylyl sulfate <=> Sulfite. Thioredoxin + 3'-Phosphoadenylyl sulfate <=> Thioredoxin disulfide + Sulfite + Adenosine 3',5'-bisphosphate (R02021, EC 1.8.4.8). Catalysed by phosphoadenosine phosphosulfate reductase: ISP08_01660.
4. Sulfite <=> Hydrogen sulfide. Hydrogen sulfide + 3 NADP+ + 3 H2O <=> Sulfite + 3 NADPH + 3 H+ (R00858, EC 1.8.1.2). Catalysed by sulfite reductase (NADPH) flavoprotein alpha-component: ISP08_01665; sulfite reductase (NADPH) hemoprotein beta-component: ISP08_01670.

[Reaction sequence 4]
1. Acetyl-CoA <=> Acetyl phosphate. Acetyl-CoA + Orthophosphate <=> CoA + Acetyl phosphate (R00230, EC 2.3.1.8). Catalysed by phosphate acetyltransferase: pta (ISP08_10770).
2. Acetyl phosphate <=> Acetate. ATP + Acetate <=> ADP + Acetyl phosphate (R00315, EC 2.7.2.1). Catalysed by acetate kinase: ISP08_05725.

[Reaction sequence 5 (genes listed for only part of it)]
1. CO2 + D-Ribulose 1,5-bisphosphate <=> 3-Phospho-D-glycerate. Reaction R00024. No gene is listed for this step.
2. 3-Phospho-D-glycerate <=> 3-Phospho-D-glyceroyl phosphate. ATP + 3-Phospho-D-glycerate <=> ADP + 3-Phospho-D-glyceroyl phosphate (R01512, EC 2.7.2.3). Catalysed by phosphoglycerate kinase: ISP08_09890.
3. 3-Phospho-D-glyceroyl phosphate <=> D-Glyceraldehyde 3-phosphate. D-Glyceraldehyde 3-phosphate + Orthophosphate + NAD+ <=> 3-Phospho-D-glyceroyl phosphate + NADH + H+ (R01061, EC 1.2.1.12, 1.2.1.59). Catalysed by glyceraldehyde 3-phosphate dehydrogenase (phosphorylating): gap (ISP08_09895); glyceraldehyde-3-phosphate dehydrogenase (NAD(P)+) (phosphorylating): gap (ISP08_05840). Alternatively: D-Glyceraldehyde 3-phosphate + Orthophosphate + NADP+ <=> 3-Phospho-D-glyceroyl phosphate + NADPH + H+ (R01063, EC 1.2.1.59). Catalysed by glyceraldehyde-3-phosphate dehydrogenase (NAD(P)+) (phosphorylating): gap.
4. D-Glyceraldehyde 3-phosphate <=> Glycerone phosphate (R01015, EC 5.3.1.1). Catalysed by triosephosphate isomerase (TIM): ISP08_09885.
5. D-Glyceraldehyde 3-phosphate + Glycerone phosphate <=> D-Fructose 1,6-bisphosphate. Reaction R01068 (ISP08_01800, ISP08_04010), as in step 4 of reaction sequence 2.
6. D-Fructose 1,6-bisphosphate <=> D-Fructose 6-phosphate. D-Fructose 1,6-bisphosphate + H2O <=> D-Fructose 6-phosphate + Orthophosphate (R00762, EC 3.1.3.11). Catalysed by fructose-1,6-bisphosphatase III: ISP08_02475.
7. D-Fructose 6-phosphate + D-Glyceraldehyde 3-phosphate <=> D-Erythrose 4-phosphate + D-Xylulose 5-phosphate. Reaction R01067 (tkt), as in step 8 of reaction sequence 1.
8. D-Erythrose 4-phosphate + Glycerone phosphate <=> Sedoheptulose 1,7-bisphosphate. Sedoheptulose 1,7-bisphosphate <=> Glycerone phosphate + D-Erythrose 4-phosphate (R01829, EC 4.1.2.13). Catalysed by fructose-bisphosphate aldolase, class I: ISP08_01800; fructose-bisphosphate aldolase, class II: ISP08_04010.
9. From the product of step 7: D-Erythrose 4-phosphate + D-Fructose 6-phosphate <=> Sedoheptulose 7-phosphate + D-Glyceraldehyde 3-phosphate. Reaction R08575 (ISP08_05390), as in step 7 of reaction sequence 1.
10. From the product of step 8: Sedoheptulose 1,7-bisphosphate <=> Sedoheptulose 7-phosphate. Reaction R01845. No gene is listed for this step.
11. Sedoheptulose 7-phosphate + D-Glyceraldehyde 3-phosphate <=> D-Ribose 5-phosphate + D-Xylulose 5-phosphate. Reaction R01641 (tkt), as in step 6 of reaction sequence 1.
12. D-Ribose 5-phosphate <=> D-Ribulose 5-phosphate. Reaction R01056 (ISP08_03090, rpiB), as in step 5 of reaction sequence 1.
13. From the product of step 11: D-Xylulose 5-phosphate <=> D-Ribulose 5-phosphate. Reaction R01529 (ISP08_08015), as in step 4 of reaction sequence 1.
14. D-Ribulose 5-phosphate <=> D-Ribulose 1,5-bisphosphate. Reaction R01523. No gene is listed for this step.

[Reaction sequence 6 (genes listed for only part of it)]
1. Acetyl-CoA <=> Pyruvate. 2 Reduced ferredoxin + Acetyl-CoA + CO2 + 2 H+ <=> 2 Oxidized ferredoxin + Pyruvate + CoA (R01196, EC 1.2.7.11). Catalysed by 2-oxoglutarate/2-oxoacid ferredoxin oxidoreductase subunit alpha: ISP08_07660; 2-oxoglutarate/2-oxoacid ferredoxin oxidoreductase subunit beta: ISP08_07655.
2. Pyruvate <=> Phosphoenolpyruvate. ATP + Pyruvate + Orthophosphate <=> AMP + Phosphoenolpyruvate + Diphosphate (R00206, EC 2.7.9.1). Catalysed by pyruvate, orthophosphate dikinase: ISP08_01770.
3. Phosphoenolpyruvate <=> Oxaloacetate. Reaction R00345. No gene is listed for this step.
Alternative to steps 2-3: Pyruvate <=> Oxaloacetate. ATP + Pyruvate + HCO3- <=> ADP + Orthophosphate + Oxaloacetate (R00344, EC 6.4.1.1). Catalysed by pyruvate carboxylase: ISP08_08440.
4. Oxaloacetate <=> (S)-Malate. (S)-Malate + NAD+ <=> Oxaloacetate + NADH + H+ (R00342, EC 1.1.1.37). Catalysed by malate dehydrogenase: mdh (ISP08_01095).
5. (S)-Malate <=> Fumarate. (S)-Malate <=> Fumarate + H2O (R01082, EC 4.2.1.2). Catalysed by fumarate hydratase, class II: fumC (ISP08_05065).
6. Fumarate <=> Succinate. Quinone + Succinate <=> Hydroquinone + Fumarate (R02164, EC 1.3.5.1). Catalysed by succinate dehydrogenase flavoprotein subunit: sdhA (ISP08_08310); succinate dehydrogenase iron-sulfur subunit: sdhB (ISP08_08305); succinate dehydrogenase cytochrome b subunit: ISP08_08315.
7. Succinate <=> Succinyl-CoA. ATP + Succinate + CoA <=> ADP + Orthophosphate + Succinyl-CoA (R00405, EC 6.2.1.5). Catalysed by succinyl-CoA synthetase alpha subunit: sucD (ISP08_07875); succinyl-CoA synthetase beta subunit: sucC (ISP08_07880).
8. Succinyl-CoA <=> 2-Oxoglutarate. 2 Reduced ferredoxin + Succinyl-CoA + CO2 + 2 H+ <=> 2 Oxidized ferredoxin + 2-Oxoglutarate + CoA (R01197, EC 1.2.7.11, 1.2.7.3). Catalysed by 2-oxoglutarate/2-oxoacid ferredoxin oxidoreductase subunit alpha: ISP08_07660; 2-oxoglutarate/2-oxoacid ferredoxin oxidoreductase subunit beta: ISP08_07655.
9. 2-Oxoglutarate <=> Isocitrate. Isocitrate + NADP+ <=> 2-Oxoglutarate + CO2 + NADPH + H+ (R00267, EC 1.1.1.42). Catalysed by isocitrate dehydrogenase: icd (ISP08_05810).
10. Isocitrate <=> cis-Aconitate. Isocitrate <=> cis-Aconitate + H2O (R01900, EC 4.2.1.3). Catalysed by aconitate hydratase A / 2-methylisocitrate dehydratase: acnA (ISP08_07380).
11. cis-Aconitate <=> Citrate. Citrate <=> cis-Aconitate + H2O (R01325, EC 4.2.1.3). Catalysed by aconitate hydratase A / 2-methylisocitrate dehydratase: acnA.
12. Citrate <=> (3S)-Citryl-CoA. Reaction R01322. No gene is listed for this step.
13. (3S)-Citryl-CoA <=> Oxaloacetate + Acetyl-CoA. Reaction R00354. No gene is listed for this step.

[Reaction sequence 7 (genes listed for only part of it)]
1. D-Gluconic acid <=> 2-Dehydro-3-deoxy-D-gluconate. Reaction R01538. No gene is listed for this step.
2. 2-Dehydro-3-deoxy-D-gluconate <=> 2-Dehydro-3-deoxy-6-phospho-D-gluconate. ATP + 2-Dehydro-3-deoxy-D-gluconate <=> ADP + 2-Dehydro-3-deoxy-6-phospho-D-gluconate (R01541, EC 2.7.1.45). Catalysed by 2-dehydro-3-deoxygluconokinase: ISP08_11035.
3. 2-Dehydro-3-deoxy-6-phospho-D-gluconate <=> D-Glyceraldehyde 3-phosphate + Pyruvate (R05605, EC 4.1.2.14). Catalysed by 2-dehydro-3-deoxyphosphogluconate aldolase / (4S)-4-hydroxy-2-oxoglutarate aldolase: eda (ISP08_11040).
4. D-Glyceraldehyde 3-phosphate <=> 3-Phospho-D-glyceroyl phosphate. Reaction R01061 (gap), as in step 3 of reaction sequence 5. Alternatively: Reaction R01063 (gap), as in step 3 of reaction sequence 5.
5. 3-Phospho-D-glyceroyl phosphate <=> 3-Phospho-D-glycerate. Reaction R01512 (ISP08_09890), as in step 2 of reaction sequence 5.

[Reaction sequence 8 (genes listed for only part of it)]
1. Oxaloacetate + Propanoyl-CoA <=> 2-Methylcitrate. 2-Methylcitrate + CoA <=> Propanoyl-CoA + Oxaloacetate + H2O (R00931, EC 2.3.3.5). Catalysed by 2-methylcitrate synthase: ISP08_05805.
2. 2-Methylcitrate <=> 2-Methyl-trans-aconitate. Reaction R11263. No gene is listed for this step.
3. 2-Methyl-trans-aconitate <=> (Z)-But-2-ene-1,2,3-tricarboxylate. Reaction R11264. No gene is listed for this step.
4. (Z)-But-2-ene-1,2,3-tricarboxylate <=> (2S,3R)-3-Hydroxybutane-1,2,3-tricarboxylate. (2S,3R)-3-Hydroxybutane-1,2,3-tricarboxylate <=> (Z)-But-2-ene-1,2,3-tricarboxylate + H2O (R04425, EC 4.2.1.99). Catalysed by aconitate hydratase A / 2-methylisocitrate dehydratase: acnA.
5. (2S,3R)-3-Hydroxybutane-1,2,3-tricarboxylate <=> Succinate. Reaction R00409. No gene is listed for this step.
6. Succinate <=> Fumarate. Reaction R02164 (sdhA, sdhB, ISP08_08315), as in step 6 of reaction sequence 6.
7. Fumarate <=> (S)-Malate. Reaction R01082 (fumC), as in step 5 of reaction sequence 6.
8. (S)-Malate <=> Oxaloacetate. Reaction R00342 (mdh), as in step 4 of reaction sequence 6. Alternatively: (S)-Malate + Quinone <=> Oxaloacetate + Hydroquinone (R00361, EC 1.1.5.4). Catalysed by malate dehydrogenase (quinone): mqo (ISP08_01135), mqo (ISP08_02950).

[Further reactions]
Acetyl-CoA <=> Malonyl-CoA. ATP + Acetyl-CoA + HCO3- <=> ADP + Orthophosphate + Malonyl-CoA (R00742, EC 6.4.1.2). Catalysed by acetyl-CoA carboxylase, biotin carboxylase subunit: ISP08_06225, accC (ISP08_06595); acetyl-CoA carboxylase carboxyl transferase subunit alpha: ISP08_05785; acetyl-CoA carboxylase carboxyl transferase subunit beta: ISP08_05780; acetyl-CoA carboxylase biotin carboxyl carrier protein: ISP08_06220, accB (ISP08_06590).
Propenoyl-CoA <=> Propanoyl-CoA. Propanoyl-CoA + NADP+ <=> Propenoyl-CoA + NADPH + H+ (R00919, EC 1.3.1.-). Catalysed by acrylyl-CoA reductase (NADPH): ISP08_02925.
(S)-3-Hydroxybutanoyl-CoA <=> Acetoacetyl-CoA. (S)-3-Hydroxybutanoyl-CoA + NAD+ <=> Acetoacetyl-CoA + NADH + H+ (R01975, EC 1.1.1.35). Catalysed by 3-hydroxyacyl-CoA dehydrogenase: ISP08_01500.
Acetoacetyl-CoA <=> Acetyl-CoA. 2 Acetyl-CoA <=> CoA + Acetoacetyl-CoA (R00238, EC 2.3.1.16, 2.3.1.9). Catalysed by acetyl-CoA C-acetyltransferase: ISP08_02245, ISP08_10860; acetyl-CoA acyltransferase: ISP08_01495.
Catechol <=> 2-Hydroxymuconate semialdehyde. Catechol + Oxygen <=> 2-Hydroxymuconate semialdehyde (R00816, EC 1.13.11.2). Catalysed by catechol 2,3-dioxygenase: ISP08_02425.
2-Hydroxymuconate <=> gamma-Oxalocrotonate (R03966, EC 5.3.2.6). Catalysed by 4-oxalocrotonate tautomerase: ISP08_07320.
4-Methylcatechol <=> 2-Hydroxy-5-methyl-cis,cis-muconic semialdehyde. 4-Methylcatechol + Oxygen <=> 2-Hydroxy-5-methyl-cis,cis-muconic semialdehyde (R05295, EC 1.13.11.2). Catalysed by catechol 2,3-dioxygenase: ISP08_02425.
2-Hydroxy-5-methyl-cis,cis-muconate <=> 2-Oxo-5-methyl-cis-muconate (R05389, EC 5.3.2.6). Catalysed by 4-oxalocrotonate tautomerase: ISP08_07320.
Oxaloacetate + Acetyl-CoA <=> Citrate. Citrate + CoA <=> Acetyl-CoA + H2O + Oxaloacetate (R00351, EC 2.3.3.5). Catalysed by 2-methylcitrate synthase: ISP08_05805.
Isocitrate <=> Oxalosuccinate. Isocitrate + NADP+ <=> Oxalosuccinate + NADPH + H+ (R01899, EC 1.1.1.42). Catalysed by isocitrate dehydrogenase: icd.
Oxalosuccinate <=> 2-Oxoglutarate. Oxalosuccinate <=> 2-Oxoglutarate + CO2 (R00268, EC 1.1.1.42). Catalysed by isocitrate dehydrogenase: icd.
2-Oxoglutarate <=> L-Glutamate. L-Glutamate + NADP+ + H2O <=> 2-Oxoglutarate + Ammonia + NADPH + H+ (R00248, EC 1.4.1.13). Catalysed by glutamate synthase (NADPH) large chain: gltB (ISP08_11600); glutamate synthase (NADPH) small chain: ISP08_11595.
5-Aminopentanoate <=> 5-Oxopentanoate. 5-Aminopentanoate + 2-Oxoglutarate <=> 5-Oxopentanoate + L-Glutamate (R02274, EC 2.6.1.48). Catalysed by 4-aminobutyrate aminotransferase / (S)-3-amino-2-methylpropionate transaminase / 5-aminovalerate transaminase: gabT (ISP08_01790).
5-Oxopentanoate <=> Glutarate. 5-Oxopentanoate + NAD+ + H2O <=> Glutarate + NADH + H+ (R02401, EC 1.2.1.20). Catalysed by succinate-semialdehyde dehydrogenase / glutarate-semialdehyde dehydrogenase: ISP08_01650, ISP08_01795.
Glutaryl-CoA <=> Crotonoyl-CoA. Glutaryl-CoA + Electron-transferring flavoprotein <=> Crotonoyl-CoA + Reduced electron-transferring flavoprotein + CO2 (R02488, EC 1.3.8.6). Catalysed by glutaryl-CoA dehydrogenase: ISP08_01505.
Glycine <=> L-Serine. 5,10-Methylenetetrahydrofolate + Glycine + H2O <=> Tetrahydrofolate + L-Serine (R00945, EC 2.1.2.1). Catalysed by glycine hydroxymethyltransferase: ISP08_04070.
Hydroxypyruvate <=> D-Glycerate. D-Glycerate + NAD+ <=> Hydroxypyruvate + NADH + H+ (R01388, EC 1.1.1.26). Catalysed by glyoxylate reductase: ISP08_09270.
D-Glycerate <=> 2-Phospho-D-glycerate. D-Glycerate + ATP <=> 2-Phospho-D-glycerate + ADP (R08572, EC 2.7.1.165). Catalysed by glycerate 2-kinase: ISP08_02725, ISP08_10065.
2-Phospho-D-glycerate <=> Phosphoenolpyruvate. 2-Phospho-D-glycerate <=> Phosphoenolpyruvate + H2O (R00658, EC 4.2.1.11). Catalysed by enolase 1/2/3: eno (ISP08_09875).
3-Oxoadipyl-CoA <=> Succinyl-CoA. Succinyl-CoA + Acetyl-CoA <=> CoA + 3-Oxoadipyl-CoA (R00829, EC 2.3.1.16). Catalysed by acetyl-CoA acyltransferase: ISP08_01495.
Acetate <=> Acetyl-CoA. ATP + Acetate + CoA <=> AMP + Diphosphate + Acetyl-CoA (R00235, EC 6.2.1.1). Catalysed by acetyl-CoA synthetase: acsA (ISP08_05610), ISP08_12140.
Formate + Tetrahydrofolate <=> 10-Formyltetrahydrofolate. Tetrahydrofolate + Formate + ATP <=> ADP + Orthophosphate + 10-Formyltetrahydrofolate (R00943, EC 6.3.4.3). Catalysed by formate--tetrahydrofolate ligase: ISP08_05615.
10-Formyltetrahydrofolate <=> 5,10-Methenyltetrahydrofolate. 5,10-Methenyltetrahydrofolate + H2O <=> 10-Formyltetrahydrofolate + H+ (R01655, EC 3.5.4.9). Catalysed by methylenetetrahydrofolate dehydrogenase (NADP+) / methenyltetrahydrofolate cyclohydrolase: folD (ISP08_08690).
5,10-Methenyltetrahydrofolate <=> 5,10-Methylenetetrahydrofolate. 5,10-Methylenetetrahydrofolate + NADP+ <=> 5,10-Methenyltetrahydrofolate + NADPH (R01220, EC 1.5.1.5). Catalysed by methylenetetrahydrofolate dehydrogenase (NADP+) / methenyltetrahydrofolate cyclohydrolase: folD.
5,10-Methylenetetrahydrofolate <=> 5-Methyltetrahydrofolate. 5-Methyltetrahydrofolate + NAD+ <=> 5,10-Methylenetetrahydrofolate + NADH + H+ (R07168, EC 1.5.1.54). Catalysed by methionine synthase / methylenetetrahydrofolate reductase (NADH): ISP08_12650.
(2R)-3-Sulfolactate <=> 3-Sulfopyruvate. (2R)-3-Sulfolactate + NAD+ <=> 3-Sulfopyruvate + NADH + H+ (R07136, EC 1.1.1.37). Catalysed by malate dehydrogenase: mdh.
L-Aspartate <=> 4-Phospho-L-aspartate. ATP + L-Aspartate <=> ADP + 4-Phospho-L-aspartate (R00480, EC 2.7.2.4). Catalysed by aspartate kinase: ISP08_07185, ISP08_07500.
4-Phospho-L-aspartate <=> L-Aspartate 4-semialdehyde. L-Aspartate 4-semialdehyde + Orthophosphate + NADP+ <=> 4-Phospho-L-aspartate + NADPH + H+ (R02291, EC 1.2.1.11). Catalysed by aspartate-semialdehyde dehydrogenase: ISP08_07180.
Ascorbate <=> L-Ascorbate 6-phosphate. Protein N(pi)-phospho-L-histidine + Ascorbate <=> Protein histidine + L-Ascorbate 6-phosphate (R07671, EC 2.7.1.194). Catalysed by ascorbate PTS system EIIA or EIIAB component: ISP08_02015; ascorbate PTS system EIIB component: ISP08_02020; ascorbate PTS system EIIC component: ISP08_02025.
L-Ribulose 5-phosphate <=> D-Xylulose 5-phosphate (R05850, EC 5.1.3.4). Catalysed by L-ribulose-5-phosphate 4-epimerase: ISP08_00980.
D-Galacturonate <=> D-Tagaturonate (R01983, EC 5.3.1.12). Catalysed by glucuronate isomerase: uxaC (ISP08_11030).
Oxaloacetate <=> Phosphoenolpyruvate. ATP + Oxaloacetate <=> ADP + Phosphoenolpyruvate + CO2 (R00341, EC 4.1.1.49). Catalysed by phosphoenolpyruvate carboxykinase (ATP): pckA (ISP08_05355).
Acetaldehyde <=> Acetate. Acetaldehyde + NAD+ + H2O <=> Acetate + NADH + H+ (R00710, EC 1.2.1.3). Catalysed by aldehyde dehydrogenase (NAD+): ISP08_01040, ISP08_04025.
Acetaldehyde <=> Acetate. Acetaldehyde + NADP+ + H2O <=> Acetate + NADPH + H+ (R00711, EC 1.2.1.-). Catalysed by aldehyde dehydrogenase: ISP08_01580.
Glycolaldehyde <=> Glycolate. Glycolaldehyde + NAD+ + H2O <=> Glycolate + NADH + H+ (R01333, EC 1.2.1.21). Catalysed by lactaldehyde dehydrogenase / glycolaldehyde dehydrogenase: aldA (ISP08_02450).
Glycolate <=> Glyoxylate. Glycolate + NAD+ <=> Glyoxylate + NADH + H+ (R00717, EC 1.1.1.26). Catalysed by glyoxylate reductase: ISP08_09270.
Pyruvate <=> Phosphoenolpyruvate. ATP + Pyruvate <=> ADP + Phosphoenolpyruvate (R00200, EC 2.7.1.40). Catalysed by pyruvate kinase: pyk (ISP08_05795).
Pyruvate <=> Acetyl-CoA. Pyruvate + CoA + NAD+ <=> Acetyl-CoA + CO2 + NADH + H+ (R00209, EC 1.2.1.104). Catalysed by pyruvate dehydrogenase E1 component subunit alpha: pdhA (ISP08_08545); pyruvate dehydrogenase E1 component subunit beta: ISP08_08540; dihydrolipoyl dehydrogenase: lpdA (ISP08_06635), lpdA (ISP08_08530); pyruvate dehydrogenase E2 component (dihydrolipoyllysine-residue acetyltransferase): ISP08_08535.
Succinate semialdehyde <=> Succinate. Succinate semialdehyde + NAD+ + H2O <=> Succinate + NADH + H+ (R00713, EC 1.2.1.16). Catalysed by succinate-semialdehyde dehydrogenase / glutarate-semialdehyde dehydrogenase: ISP08_01650, ISP08_01795.
Succinate semialdehyde <=> Succinate. Succinate semialdehyde + NADP+ + H2O <=> Succinate + NADPH + H+ (R00714, EC 1.2.1.16, 1.2.1.79). Catalysed by succinate-semialdehyde dehydrogenase / glutarate-semialdehyde dehydrogenase: ISP08_01650, ISP08_01795.
L-Glutamate <=> L-Glutamine. 2 L-Glutamate + NADP+ <=> L-Glutamine + 2-Oxoglutarate + NADPH + H+ (R00114, EC 1.4.1.13). Catalysed by glutamate synthase (NADPH) large chain: gltB; glutamate synthase (NADPH) small chain: ISP08_11595.
L-Glutamate <=> 2-Oxoglutarate. L-Glutamate + NAD+ + H2O <=> 2-Oxoglutarate + Ammonia + NADH + H+ (R00243, EC 1.4.1.2). Catalysed by glutamate dehydrogenase: ISP08_09130.
2-Oxoglutarate <=> Succinyl-CoA. 2-Oxoglutarate + CoA + NAD+ <=> Succinyl-CoA + CO2 + NADH + H+ (R08549, EC 1.2.1.105). Catalysed by 2-oxoglutarate dehydrogenase E1 component: ISP08_07075; dihydrolipoyl dehydrogenase: lpdA; 2-oxoglutarate dehydrogenase E2 component (dihydrolipoamide succinyltransferase): sucB (ISP08_07080).
4-Aminobutanoate <=> Succinate semialdehyde. 4-Aminobutanoate + 2-Oxoglutarate <=> Succinate semialdehyde + L-Glutamate (R01648, EC 2.6.1.19). Catalysed by 4-aminobutyrate aminotransferase / (S)-3-amino-2-methylpropionate transaminase / 5-aminovalerate transaminase: gabT.
L-Glutamyl-tRNA(Glu) <=> (S)-4-Amino-5-oxopentanoate. L-Glutamyl-tRNA(Glu) + NADPH + H+ <=> (S)-4-Amino-5-oxopentanoate + tRNA(Glu) + NADP+ (R04109, EC 1.2.1.70). Catalysed by glutamyl-tRNA reductase: ISP08_05910.
(S)-4-Amino-5-oxopentanoate <=> 5-Aminolevulinate. 5-Aminolevulinate <=> (S)-4-Amino-5-oxopentanoate (R02272, EC 5.4.3.8). Catalysed by glutamate-1-semialdehyde 2,1-aminomutase: ISP08_04825, hemL (ISP08_05935).
5-Aminolevulinate <=> Porphobilinogen. 2 5-Aminolevulinate <=> Porphobilinogen + 2 H2O (R00036, EC 4.2.1.24). Catalysed by porphobilinogen synthase: hemB (ISP08_05930).
Porphobilinogen <=> Hydroxymethylbilane. 4 Porphobilinogen + H2O <=> Hydroxymethylbilane + 4 Ammonia (R00084, EC 2.5.1.61). Catalysed by hydroxymethylbilane synthase: hemC (ISP08_05920).
Hydroxymethylbilane <=> Uroporphyrinogen III. Hydroxymethylbilane <=> Uroporphyrinogen III + H2O (R03165, EC 4.2.1.75). Catalysed by uroporphyrinogen-III synthase: ISP08_05925.
Uroporphyrinogen III <=> Precorrin 2. 2 S-Adenosyl-L-methionine + Uroporphyrinogen III <=> 2 S-Adenosyl-L-homocysteine + Precorrin 2 (R03194, EC 2.1.1.107). Catalysed by uroporphyrin-III C-methyltransferase: cobA (ISP08_01675).
3-Phospho-D-glycerate <=> 3-Phosphonooxypyruvate. 3-Phospho-D-glycerate + NAD+ <=> 3-Phosphonooxypyruvate + NADH + H+ (R01513, EC 1.1.1.95). Catalysed by D-3-phosphoglycerate dehydrogenase / 2-oxoglutarate reductase: ISP08_05650.
D-Ribose 5-phosphate <=> 5-Phospho-alpha-D-ribose 1-diphosphate. ATP + D-Ribose 5-phosphate <=> AMP + 5-Phospho-alpha-D-ribose 1-diphosphate (R01049, EC 2.7.6.1). Catalysed by ribose-phosphate pyrophosphokinase: ISP08_11435.
D-Lysine <=> 6-Amino-2-oxohexanoate. D-Lysine + 2-Oxo acid <=> 6-Amino-2-oxohexanoate + D-Amino acid (R02851, EC 2.6.1.21). Catalysed by D-alanine transaminase: dat (ISP08_05525).
L-Serine <=> O-Acetyl-L-serine. L-Serine + Acetyl-CoA <=> O-Acetyl-L-serine + CoA (R00586, EC 2.3.1.30). Catalysed by serine O-acetyltransferase: cysE (ISP08_11210).
Hydrogen sulfide + O-Acetyl-L-serine <=> Acetate + L-Cysteine. O-Acetyl-L-serine + Hydrogen sulfide <=> L-Cysteine + Acetate (R00897, EC 2.5.1.47). Catalysed by cysteine synthase: cysK (ISP08_11370).
L-Serine <=> 5,10-Methylenetetrahydromethanopterin. L-Serine + 5,6,7,8-Tetrahydromethanopterin <=> 5,10-Methylenetetrahydromethanopterin + Glycine + H2O (R09099, EC 2.1.2.1). Catalysed by glycine hydroxymethyltransferase: ISP08_04070.
2-Phospho-D-glycerate <=> 3-Phospho-D-glycerate (R01518, EC 5.4.2.11, 5.4.2.12). Catalysed by 2,3-bisphosphoglycerate-dependent phosphoglycerate mutase: ISP08_02745, ISP08_12255; 2,3-bisphosphoglycerate-independent phosphoglycerate mutase: ISP08_09880.
alpha-D-Glucose 6-phosphate <=> beta-D-Fructose 6-phosphate (R02740, EC 5.3.1.9). Catalysed by glucose-6-phosphate isomerase: ISP08_09115.
Formate <=> CO2. Formate + NAD+ <=> H+ + CO2 + NADH (R00519, EC 1.17.1.9). Catalysed by formate dehydrogenase: ISP08_12600; formate dehydrogenase major subunit: fdhF (ISP08_03230).
2,3-Dihydroxytoluene <=> 2-Hydroxy-6-keto-2,4-heptadienoate. 2,3-Dihydroxytoluene + Oxygen <=> 2-Hydroxy-6-keto-2,4-heptadienoate (R04089, EC 1.13.11.2). Catalysed by catechol 2,3-dioxygenase: ISP08_02425.
D-Gluconic acid <=> 6-Phospho-D-gluconate. ATP + D-Gluconic acid <=> ADP + 6-Phospho-D-gluconate (R01737, EC 2.7.1.12). Catalysed by gluconokinase: gntK (ISP08_02535).
L-Aspartate 4-semialdehyde <=> (2S,4S)-4-Hydroxy-2,3,4,5-tetrahydrodipicolinate. L-Aspartate 4-semialdehyde + Pyruvate <=> (2S,4S)-4-Hydroxy-2,3,4,5-tetrahydrodipicolinate + H2O (R10147, EC 4.3.3.7). Catalysed by 4-hydroxy-tetrahydrodipicolinate synthase: ISP08_07175.
3-Hydroxypimeloyl-CoA <=> 3-Oxopimeloyl-CoA. 3-Hydroxypimeloyl-CoA + NAD+ <=> 3-Oxopimeloyl-CoA + NADH + H+ (R05305, EC 1.1.1.35). Catalysed by 3-hydroxyacyl-CoA dehydrogenase: ISP08_01500.
3-Oxopimeloyl-CoA <=> Glutaryl-CoA. 3-Oxopimeloyl-CoA + CoA <=> Glutaryl-CoA + Acetyl-CoA (R05586, EC 2.3.1.16). Catalysed by acetyl-CoA acyltransferase: ISP08_01495.
Ammonia <=> L-Glutamine. ATP + L-Glutamate + Ammonia <=> ADP + Orthophosphate + L-Glutamine (R00253, EC 6.3.1.2). Catalysed by glutamine synthetase: ISP08_01645, glnA (ISP08_07560).
3'-Phosphoadenylyl sulfate <=> Adenylyl sulfate. 3'-Phosphoadenylyl sulfate + H2O <=> Adenylyl sulfate + Orthophosphate (R00508, EC 3.1.3.7). Catalysed by bifunctional oligoribonuclease and PAP phosphatase NrnA: ISP08_05765.
O-Succinyl-L-homoserine + Hydrogen sulfide <=> L-Homocysteine + Succinate (R01288, EC 2.5.1.48). Catalysed by cystathionine gamma-synthase: ISP08_12640.
Hydrogen sulfide <=> Polysulfide. n Hydrogen sulfide + n Quinone <=> Polysulfide + n Hydroquinone (R10152, EC 1.8.5.4). Catalysed by sulfide:quinone oxidoreductase: sqr (ISP08_00920).
D-Glucose 1-phosphate <=> UDP-glucose. UTP + D-Glucose 1-phosphate <=> Diphosphate + UDP-glucose (R00289, EC 2.7.7.9). Catalysed by UTP--glucose-1-phosphate uridylyltransferase: galU (ISP08_10255).
(R)-Lactate <=> Pyruvate. (R)-Lactate + NAD+ <=> Pyruvate + NADH + H+ (R00704, EC 1.1.1.28). Catalysed by D-lactate dehydrogenase: ISP08_02420.
Ethanol <=> Acetaldehyde. Ethanol + NADP+ <=> Acetaldehyde + NADPH + H+ (R00746, EC 1.1.1.2). Catalysed by alcohol dehydrogenase (NADP+): ISP08_00770.
D-Fructose 1-phosphate <=> Glycerone phosphate. D-Fructose 1-phosphate <=> Glycerone phosphate + D-Glyceraldehyde (R02568, EC 4.1.2.13). Catalysed by fructose-bisphosphate aldolase, class I: ISP08_01800; fructose-bisphosphate aldolase, class II: ISP08_04010.
alpha-D-Glucose <=> beta-D-Glucose (R01602, EC 5.1.3.3). Catalysed by aldose 1-epimerase: ISP08_03080.
beta-D-Glucose <=> D-Glucono-1,5-lactone. beta-D-Glucose + NAD+ <=> D-Glucono-1,5-lactone + NADH + H+ (R01520, EC 1.1.1.47). Catalysed by glucose 1-dehydrogenase: ISP08_03460.
beta-D-Glucose <=> D-Glucono-1,5-lactone. beta-D-Glucose + NADP+ <=> D-Glucono-1,5-lactone + NADPH + H+ (R01521, EC 1.1.1.47). Catalysed by glucose 1-dehydrogenase: ISP08_03460.
beta-D-Glucose <=> beta-D-Glucose 6-phosphate. ATP + beta-D-Glucose <=> ADP + beta-D-Glucose 6-phosphate (R01600, EC 2.7.1.2). Catalysed by glucokinase: ISP08_06495.
alpha-D-Glucose <=> alpha-D-Glucose 6-phosphate. ATP + alpha-D-Glucose <=> ADP + alpha-D-Glucose 6-phosphate (R01786, EC 2.7.1.2). Catalysed by glucokinase: ISP08_06495.
D-Glucose 1-phosphate <=> alpha-D-Glucose 6-phosphate (R00959, EC 5.4.2.2). Catalysed by phosphoglucomutase: ISP08_08730.
2-Deoxy-5-keto-D-gluconic acid 6-phosphate <=> Glycerone phosphate. 2-Deoxy-5-keto-D-gluconic acid 6-phosphate <=> 3-Oxopropanoate + Glycerone phosphate (R05378, EC 4.1.2.29). Catalysed by 6-phospho-5-dehydro-2-deoxy-D-gluconate aldolase: ISP08_12705.
Benzoyl phosphate <=> Benzoate. Benzoyl phosphate + H2O <=> Benzoate + Orthophosphate (R01421, EC 3.6.1.7). Catalysed by acylphosphatase: ISP08_07135.
D-Glucuronate <=> D-Fructuronate (R01482, EC 5.3.1.12). Catalysed by glucuronate isomerase: uxaC.
L-Homoserine <=> O-Phospho-L-homoserine. ATP + L-Homoserine <=> ADP + O-Phospho-L-homoserine (R01771, EC 2.7.1.39). Catalysed by homoserine kinase: ISP08_07485.
O-Phospho-L-homoserine <=> L-Threonine. O-Phospho-L-homoserine + H2O <=> L-Threonine + Orthophosphate (R01466, EC 4.2.3.1). Catalysed by threonine synthase: ISP08_07490.
L-Homoserine <=> L-Aspartate 4-semialdehyde. L-Homoserine + NAD+ <=> L-Aspartate 4-semialdehyde + NADH + H+ (R01773, EC 1.1.1.3). Catalysed by homoserine dehydrogenase: ISP08_07495.
L-Homoserine <=> L-Aspartate 4-semialdehyde. L-Homoserine + NADP+ <=> L-Aspartate 4-semialdehyde + NADPH + H+ (R01775, EC 1.1.1.3). Catalysed by homoserine dehydrogenase: ISP08_07495.
L-Homoserine <=> O-Succinyl-L-homoserine. Succinyl-CoA + L-Homoserine <=> CoA + O-Succinyl-L-homoserine (R01777, EC 2.3.1.46). Catalysed by homoserine O-acetyltransferase/O-succinyltransferase: ISP08_00065.
(S)-Lactaldehyde <=> (S)-Lactate. (S)-Lactaldehyde + NAD+ + H2O <=> (S)-Lactate + NADH + H+ (R01446, EC 1.2.1.22). Catalysed by lactaldehyde dehydrogenase / glycolaldehyde dehydrogenase: aldA.
(S)-Lactate <=> Pyruvate. (S)-Lactate + NAD+ <=> Pyruvate + NADH + H+ (R00703, EC 1.1.1.27). Catalysed by L-lactate dehydrogenase: ISP08_05465, ISP08_10830.
N-Succinyl-LL-2,6-diaminoheptanedioate <=> LL-2,6-Diaminoheptanedioate. N-Succinyl-LL-2,6-diaminoheptanedioate + H2O <=> Succinate + LL-2,6-Diaminoheptanedioate (R02734, EC 3.5.1.18). Catalysed by succinyl-diaminopimelate desuccinylase: ISP08_01655, ISP08_01910, ISP08_02315, pepV (ISP08_05520), ISP08_12730.
meso-2,6-Diaminoheptanedioate <=> L-Lysine. meso-2,6-Diaminoheptanedioate <=> L-Lysine + CO2 (R00451, EC 4.1.1.20). Catalysed by diaminopimelate decarboxylase: lysA (ISP08_07150).
D-Fructose <=> D-Fructose 1-phosphate. Protein N(pi)-phospho-L-histidine + D-Fructose <=> Protein histidine + D-Fructose 1-phosphate (R03232, EC 2.7.1.202). Catalysed by fructose PTS system EIIA component: ISP08_12745; fructose PTS system EIIB component: ISP08_12750; fructose PTS system EIIBC or EIIC component: ISP08_10235, ISP08_12740.
D-Allose 6-phosphate <=> D-Allulose 6-phosphate (R09030, EC 5.3.1.6). Catalysed by ribose 5-phosphate isomerase B: rpiB.
D-Allulose 6-phosphate <=> D-Fructose 6-phosphate (R09031, EC 5.1.3.-). Catalysed by D-allulose-6-phosphate 3-epimerase: ISP08_12735.
7-Methyl-3-oxo-6-octenoyl-CoA <=> 5-Methylhex-4-enoyl-CoA + Acetyl-CoA. 7-Methyl-3-oxo-6-octenoyl-CoA + CoA <=> 5-Methylhex-4-enoyl-CoA + Acetyl-CoA (R08091, EC 2.3.1.16). Catalysed by acetyl-CoA acyltransferase: ISP08_01495.
5-Methyl-3-oxo-4-hexenoyl-CoA <=> 3-Methylcrotonyl-CoA. 5-Methyl-3-oxo-4-hexenoyl-CoA + CoA <=> 3-Methylcrotonyl-CoA + Acetyl-CoA (R08095, EC 2.3.1.16). Catalysed by acetyl-CoA acyltransferase: ISP08_01495.
2,3,4,5-Tetrahydrodipicolinate <=> (2S,4S)-4-Hydroxy-2,3,4,5-tetrahydrodipicolinate. 2,3,4,5-Tetrahydrodipicolinate + NAD+ + H2O <=> (2S,4S)-4-Hydroxy-2,3,4,5-tetrahydrodipicolinate + NADH + H+ (R04198, EC 1.17.1.8). Catalysed by 4-hydroxy-tetrahydrodipicolinate reductase: ISP08_07170.
2,3,4,5-Tetrahydrodipicolinate <=> (2S,4S)-4-Hydroxy-2,3,4,5-tetrahydrodipicolinate. 2,3,4,5-Tetrahydrodipicolinate + NADP+ + H2O <=> (2S,4S)-4-Hydroxy-2,3,4,5-tetrahydrodipicolinate + NADPH + H+ (R04199, EC 1.17.1.8). Catalysed by 4-hydroxy-tetrahydrodipicolinate reductase: ISP08_07170.
3-Sulfocatechol <=> 2-Hydroxymuconate. 3-Sulfocatechol + Oxygen + H2O <=> 2-Hydroxymuconate + Sulfite (R07795, EC 1.13.11.2). Catalysed by catechol 2,3-dioxygenase: ISP08_02425.
Chloroacetaldehyde <=> Chloroacetic acid. Chloroacetaldehyde + NAD+ + H2O <=> Chloroacetic acid + NADH + H+ (R05286, EC 1.2.1.3). Catalysed by aldehyde dehydrogenase (NAD+): ISP08_01040, ISP08_04025.
Chloroacetic acid <=> Glycolate. Chloroacetic acid + H2O <=> Glycolate + Hydrochloric acid (R05287, EC 3.8.1.2). Catalysed by 2-haloacid dehalogenase: ISP08_02355.
trans-3-Chloroallyl aldehyde <=> trans-3-Chloroacrylic acid. trans-3-Chloroallyl aldehyde + H2O <=> trans-3-Chloroacrylic acid + 2 H+ (R05237, EC 1.2.1.3). Catalysed by aldehyde dehydrogenase (NAD+): ISP08_01040, ISP08_04025.
cis-3-Chloroallyl aldehyde <=> cis-3-Chloroacrylic acid. cis-3-Chloroallyl aldehyde + H2O <=> cis-3-Chloroacrylic acid + 2 H+ (R05238, EC 1.2.1.3). Catalysed by aldehyde dehydrogenase (NAD+): ISP08_01040, ISP08_04025.
3-Vinylcatechol <=> 2-Hydroxy-6-oxoocta-2,4,7-trienoate. 3-Vinylcatechol + Oxygen <=> 2-Hydroxy-6-oxoocta-2,4,7-trienoate (R05404, EC 1.13.11.2). Catalysed by catechol 2,3-dioxygenase: ISP08_02425.
Benzoylacetyl-CoA <=> Benzoyl-CoA. Benzoylacetyl-CoA + CoA <=> Benzoyl-CoA + Acetyl-CoA (R05506, EC 2.3.1.16). Catalysed by acetyl-CoA acyltransferase: ISP08_01495.
4-Chlorocatechol <=> 5-Chloro-2-hydroxymuconic semialdehyde. 4-Chlorocatechol + Oxygen <=> 5-Chloro-2-hydroxymuconic semialdehyde (R05406, EC 1.13.11.2). Catalysed by catechol 2,3-dioxygenase: ISP08_02425.
Lactoyl-CoA <=> (S)-Lactate. Lactoyl-CoA + Acetate <=> (S)-Lactate + Acetyl-CoA (R05508, EC 2.8.3.1). Catalysed by propionate CoA-transferase: ISP08_01515.
D-Mannonate <=> 2-Dehydro-3-deoxy-D-gluconate. D-Mannonate <=> 2-Dehydro-3-deoxy-D-gluconate + H2O (R05606, EC 4.2.1.8). Catalysed by mannonate dehydratase: uxuA (ISP08_11025).
Methanesulfonic acid <=> Sulfite. Methanesulfonic acid + Reduced FMN + Oxygen <=> FMN + Sulfite + H2O + Formaldehyde (R10206, EC 1.14.14.34, 1.14.14.5). Catalysed by FMN reductase: ISP08_12295.
3,24-Dioxocholest-4-en-26-oyl-CoA <=> 3-Oxochol-4-en-24-oyl-CoA. 3,24-Dioxocholest-4-en-26-oyl-CoA + CoA <=> 3-Oxochol-4-en-24-oyl-CoA + Propanoyl-CoA (R13467, EC 2.3.1.16). Catalysed by acetyl-CoA acyltransferase: ISP08_01495.
3,22-Dioxochol-4-en-24-oyl-CoA <=> 3-Oxopregnene-20-carboxyl-CoA. 3,22-Dioxochol-4-en-24-oyl-CoA + CoA <=> 3-Oxopregnene-20-carboxyl-CoA + Acetyl-CoA (R13471, EC 2.3.1.16). Catalysed by acetyl-CoA acyltransferase: ISP08_01495.
3-[(3aS,4S,5R,7aS)-5-Hydroxy-7a-methyl-1-oxooctahydro-1H-inden-4-yl]-3-oxopropanoyl-CoA <=> (3aS,4S,5R,7aS)-5-Hydroxy-7a-methyl-1-oxooctahydro-1H-indene-4-carboxyl-CoA + Acetyl-CoA. 3-[(3aS,4S,5R,7aS)-5-Hydroxy-7a-methyl-1-oxooctahydro-1H-inden-4-yl]-3-oxopropanoyl-CoA + CoA <=> (3aS,4S,5R,7aS)-5-Hydroxy-7a-methyl-1-oxooctahydro-1H-indene-4-carboxyl-CoA + Acetyl-CoA (R13479, EC 2.3.1.16). Catalysed by acetyl-CoA acyltransferase: ISP08_01495.
9-Carboxy-6-methyl-3,7-dioxononanoyl-CoA <=> 7-Carboxy-4-methyl-5-oxoheptanoyl-CoA. 9-Carboxy-6-methyl-3,7-dioxononanoyl-CoA + CoA <=> 7-Carboxy-4-methyl-5-oxoheptanoyl-CoA + Acetyl-CoA (R13483, EC 2.3.1.16). Catalysed by acetyl-CoA acyltransferase: ISP08_01495.

The pathway described above: Microbial metabolism in diverse environments - Staphylococcus lloydii
KEGG pathway sllo01120
Class: Pathway map

[Modules complete in this genome]
Formaldehyde assimilation, ribulose monophosphate pathway (M00345)
Pentose phosphate pathway (Pentose phosphate cycle) (M00004)
Pentose phosphate pathway, oxidative phase, glucose-6P => ribulose-5P (M00006)
Pentose phosphate pathway, non-oxidative phase, fructose-6P => ribose-5P (M00007)
Assimilatory sulfate reduction, sulfate => H2S (M00176)
Phosphate acetyltransferase-acetate kinase pathway, acetyl-CoA => acetate (M00579)
Pentose phosphate pathway, archaea, fructose-6P => ribose-5P (M00580)
